One subsystem of KBase model GCF_001314305.1, a genome-scale metabolic model of Stenotrophomonas acidaminiphila: 21 reactions and 13 genes.
The model file names no subsystems; reactions are grouped by the subsystem or pathway that their identifiers have in BiGG, VMH, KEGG or MetaCyc, so a group may be only a fragment of its pathway.

reaction | equation | compartment | EC | gene rule | PMID
biotin-carboxyl-carrier-protein:carbon-dioxide ligase (ADP-forming) | ATP + H2CO3 + Holo-[carboxylase] ⇌ ADP + Phosphate + H+ + Carboxybiotin-carboxyl-carrier protein | cytosol | 6.3.4.14 | AOT14_RS15220 and AOT14_RS16695 and AOT14_RS15215 | -
[Acyl-carrier-protein] acetyltransferase | CoA + H+ + hexadecanoyl-acp ⇌ Palmitoyl-CoA + ACP | cytosol | - | AOT14_RS04985 | -
Malonyl-CoA:[acyl-carrier-protein] S-malonyltransferase | H+ + Malonyl-CoA + ACP ⇌ CoA + Malonyl-acyl-carrierprotein- | cytosol | 2.3.1.39, 2.3.1.85, 2.3.1.86 | AOT14_RS04985 | -
butyryl-[acyl-carrier protein]:malonyl-[acyl-carrier-protein] C-acyltransferase (decarboxylating) | Butyryl-ACP + Malonyl-acyl-carrierprotein- → CO2 + 3-Oxohexanoyl-[acp] + ACP | cytosol | 2.3.1.179, 2.3.1.180, 2.3.1.41 | (AOT14_RS05000 and AOT14_RS04975) or (AOT14_RS02825 and AOT14_RS01720) | -
(3R)-3-Hydroxyhexanoyl-[acyl-carrier-protein]:NADP+ oxidoreductase | NADP + D-3-Hydroxyhexanoyl-[acp] ⇌ NADPH + 3-Oxohexanoyl-[acp] | cytosol | 1.1.1.100, 2.3.1.85, 2.3.1.86 | AOT14_RS04990 and AOT14_RS03050 and AOT14_RS00190 and AOT14_RS10775 | -
acetyl-CoA:[acyl-carrier-protein] S-acetyltransferase | Acetyl-CoA + ACP ⇌ CoA + Acetyl-ACP | cytosol | 2.3.1.179, 2.3.1.180, 2.3.1.38 | AOT14_RS05000 and AOT14_RS04975 | -
Acyl-[acyl-carrier-protein]:malonyl-[acyl-carrier-protein] C-acyltransferase (decarboxylating) | Malonyl-acyl-carrierprotein- + Acetyl-ACP → CO2 + Acetoacetyl-ACP + ACP | cytosol | 2.3.1.179, 2.3.1.180, 2.3.1.41 | (AOT14_RS05000 and AOT14_RS04975) or (AOT14_RS02825 and AOT14_RS01720) | -
(3R)-3-Hydroxybutanoyl-[acyl-carrier protein]:NADP+ oxidoreductase | NADP + (R)-3-Hydroxybutanoyl-[acyl-carrier protein] ⇌ NADPH + Acetoacetyl-ACP | cytosol | 1.1.1.100, 2.3.1.85, 2.3.1.86 | AOT14_RS04990 and AOT14_RS03050 and AOT14_RS00190 and AOT14_RS10775 | -
fatty-acyl-ACP synthase (n-C14:0ACP), mitochondrial | H2O + 2 NADP + CO2 + Myristoyl-ACP + ACP → 2 NADPH + 2 H+ + Dodecanoyl-ACP + Malonyl-acyl-carrierprotein- | cytosol | - | - | -
dodecanoyl-[acyl-carrier-protein]:malonyl-[acyl-carrier-protein] C-acyltransferase (decarboxylating) | Dodecanoyl-ACP + Malonyl-acyl-carrierprotein- → CO2 + 3-oxotetradecanoyl-acp + ACP | cytosol | 2.3.1.179, 2.3.1.180, 2.3.1.41 | (AOT14_RS05000 and AOT14_RS04975) or (AOT14_RS02825 and AOT14_RS01720) | -
(3R)-3-Hydroxytetradecanoyl-[acyl-carrier-protein]:NADP+ oxidoreductase | NADP + HMA ⇌ NADPH + 3-oxotetradecanoyl-acp | cytosol | 1.1.1.100, 2.3.1.85, 2.3.1.86 | AOT14_RS04990 and AOT14_RS03050 and AOT14_RS00190 and AOT14_RS10775 | -
hexanoyl-[acyl-carrier protein]:malonyl-[acyl-carrier-protein] C-acyltransferase (decarboxylating) | H+ + Hexanoyl-ACP + Malonyl-acyl-carrierprotein- → CO2 + 3-oxooctanoyl-acp + ACP | cytosol | 2.3.1.179, 2.3.1.180, 2.3.1.41 | (AOT14_RS05000 and AOT14_RS04975) or (AOT14_RS02825 and AOT14_RS01720) | -
(3R)-3-Hydroxyoctanoyl-[acyl-carrier-protein]:NADP+ oxidoreductase | NADP + (R)-3-Hydroxyoctanoyl-[acyl-carrier protein] ⇌ NADPH + H+ + 3-oxooctanoyl-acp | cytosol | 1.1.1.100, 2.3.1.85, 2.3.1.86 | AOT14_RS04990 and AOT14_RS03050 and AOT14_RS00190 and AOT14_RS10775 | -
Decanoyl-[acyl-carrier protein]:malonyl-[acyl-carrier-protein] C-acyltransferase (decarboxylating) | Decanoyl-ACP + Malonyl-acyl-carrierprotein- → CO2 + 3-oxododecanoyl-acp + ACP | cytosol | 2.3.1.179, 2.3.1.180, 2.3.1.41 | (AOT14_RS05000 and AOT14_RS04975) or (AOT14_RS02825 and AOT14_RS01720) | -
(3R)-3-Hydroxydodecanoyl-[acyl-carrier-protein]:NADP+ oxidoreductase | NADP + D-3-Hydroxydodecanoyl-[acp] ⇌ NADPH + 3-oxododecanoyl-acp | cytosol | 1.1.1.100, 2.3.1.85, 2.3.1.86 | AOT14_RS04990 and AOT14_RS03050 and AOT14_RS00190 and AOT14_RS10775 | -
Tetradecanoyl-[acyl-carrier protein]:malonyl-[acyl-carrier-protein] C-acyltransferase (decarboxylating) | Myristoyl-ACP + Malonyl-acyl-carrierprotein- → CO2 + 3-oxohexadecanoyl-acp + ACP | cytosol | 2.3.1.179, 2.3.1.180, 2.3.1.41 | (AOT14_RS05000 and AOT14_RS04975) or (AOT14_RS02825 and AOT14_RS01720) | -
(3R)-3-Hydroxypalmitoyl-[acyl-carrier-protein]:NADP+ oxidoreductase | NADP + R-3-hydroxypalmitoyl-acyl-carrierprotein- ⇌ NADPH + 3-oxohexadecanoyl-acp | cytosol | 1.1.1.100, 2.3.1.85, 2.3.1.86 | AOT14_RS04990 and AOT14_RS03050 and AOT14_RS00190 and AOT14_RS10775 | -
Octanoyl-[acyl-carrier protein]:malonyl-[acyl-carrier-protein] C-acyltransferase (decarboxylating) | Octanoyl-ACP + Malonyl-acyl-carrierprotein- → CO2 + 3-oxodecanoyl-acp + ACP | cytosol | 2.3.1.179, 2.3.1.180, 2.3.1.41 | (AOT14_RS05000 and AOT14_RS04975) or (AOT14_RS02825 and AOT14_RS01720) | -
(3R)-3-Hydroxydecanoyl-[acyl-carrier-protein]:NADP+ oxidoreductase | NADP + (R)-3-Hydroxydecanoyl-[acyl-carrier protein] ⇌ NADPH + H+ + 3-oxodecanoyl-acp | cytosol | 1.1.1.100, 2.3.1.85, 2.3.1.86 | AOT14_RS04990 and AOT14_RS03050 and AOT14_RS00190 and AOT14_RS10775 | -
fatty-acid--CoA ligase (hexadecenoate), peroxisomal | ATP + CoA + hexadecenoate → PPi + AMP + Hexadecenoyl-CoA | cytosol | - | AOT14_RS03045 | -
Palmitate:CoA ligase (AMP-forming) | ATP + CoA + Palmitate → PPi + AMP + H+ + Palmitoyl-CoA | cytosol | 6.2.1.3 | AOT14_RS03045 | -

Subsystem: Fatty acid biosynthesis